UDP-N-acetyl-D-glucosamine biosynthesis I in an organism or community that the file does not name
Subsystem of SRR22360836_bin.2 (ParkinsonLab/Chicken_microbiome), a genome-scale metabolic model of an organism or community that the file does not name. It holds 3 reactions and 2 genes.

reaction | equation | compartment | EC | gene rule | PMID
rxn00555_c0: L-glutamine:D-fructose-6-phosphate isomerase (deaminating) | L-Glutamine + D-fructose-6-phosphate <=> L-Glutamate + D-Glucosamine phosphate | cytosol | 2.6.1.16, 5.3.1.19 | k141_83754_1493_3 | -
rxn15064_c0: L-glutamine:D-fructose-6-phosphate isomerase (deaminating) | L-Glutamine + 6-O-phosphonato-beta-D-fructofuranose <=> L-Glutamate + D-Glucosamine phosphate | cytosol | 2.6.1.16, 5.3.1.19 | k141_83754_1493_3 | -
rxn01485_c0: D-Glucosamine 1-phosphate 1,6-phosphomutase | D-Glucosamine1-phosphate <=> D-Glucosamine phosphate | cytosol | 5.4.2.10 | k141_116964_356_1714 | -

Genes: k141_83754_1493_3, k141_116964_356_1714